beta-Alanine metabolism in Bacteroides sp. UBA7116 & UBA7052 (metagenomic species pangenome msp_0438)
Subsystem of Gut microbiome atlas model msp_0438, a genome-scale metabolic model of Bacteroides sp. UBA7116 & UBA7052 (metagenomic species pangenome msp_0438). It holds 5 reactions.
The model file names no subsystems; reactions are grouped by the subsystem or pathway that their identifiers have in BiGG, VMH, KEGG or MetaCyc, so a group may be only a fragment of its pathway.

reaction | equation | compartment | EC | gene rule | PMID
rxn00346: L-Aspartate 1-carboxy-lyase | L-Aspartate + H+ → CO2 + beta-Alanine | cytosol | 4.1.1.11, 4.1.1.15 | - | -
rxn00659: L-Lysine:beta-alanine ligase (AMP-forming) | ATP + L-Lysine + beta-Alanine → PPi + AMP + beta-Alanyl-L-lysine | cytosol | 6.3.2.11 | - | -
rxn00661: L-Arginine:beta-alanine ligase (AMP-forming) | ATP + L-Arginine + beta-Alanine → PPi + AMP + beta-Alanyl-L-arginine | cytosol | 6.3.2.11 | - | -
rxn01791: (R)-Pantoate:beta-alanine ligase (AMP-forming) | ATP + beta-Alanine + Pantoate → PPi + AMP + PAN | cytosol | 6.3.2.1 | - | -
rxn00673: Propanoyl-CoA:(acceptor) 2,3-oxidoreductase | Acrylyl-CoA + FADH2 → FAD + Propionyl-CoA | cytosol | 1.3.99.3 | - | -